Transport [c, erm] in Saccharomyces cerevisiae S288C
Subsystem of Model Exported from COBRA Toolbox (hongzhonglu/yeast_GEM_multi_omics_analysis), a genome-scale metabolic model of Saccharomyces cerevisiae S288C. It holds 72 reactions and 3 genes.

- laurate (s_1065) ⇌ laurate (s_2832) in the cytoplasm. laurate transport, cytoplasm-ER membrane, no gene assigned.
- myristate (s_1161) ⇌ myristate (s_2835) in the cytoplasm. myristate transport, cytoplasm-ER membrane, no gene assigned.
- palmitate (s_1286) ⇌ palmitate (s_2836) in the cytoplasm. palmitate transport, cytoplasm-ER membrane, no gene assigned.
- palmitoleate (s_1293) ⇌ palmitoleate (s_2837) in the cytoplasm. palmitoleate transport, cytoplasm-ER membrane, no gene assigned.
- stearate (s_1449) ⇌ stearate (s_2838) in the cytoplasm. stearate transport, cytoplasm-ER membrane, no gene assigned.
- oleate (s_1260) ⇌ oleate (s_2839) in the cytoplasm. oleate transport, cytoplasm-ER membrane, no gene assigned.
- malonyl-CoA (s_1101) ⇌ malonyl-CoA (s_2782) in the cytoplasm. malonyl-CoA transport, cytoplasm-ER membrane, no gene assigned.
- lauroyl-CoA (s_1073) ⇌ lauroyl-CoA (s_2781) in the cytoplasm. lauroyl-CoA transport, cytoplasm-ER membrane, no gene assigned.
- myristoyl-CoA (s_1176) ⇌ myristoyl-CoA (s_2787) in the cytoplasm. myristoyl-CoA transport, cytoplasm-ER membrane, no gene assigned.
- palmitoyl-CoA (s_1302) ⇌ palmitoyl-CoA (s_2789) in the cytoplasm. palmitoyl-CoA transport, cytoplasm-ER membrane, no gene assigned.
- palmitoleoyl-CoA(4-) (s_2877) ⇌ palmitoleoyl-CoA(4-) (s_2819) in the cytoplasm. palmitoleoyl-CoA transport, cytoplasm-ER membrane, no gene assigned.
- stearoyl-CoA (s_1454) ⇌ stearoyl-CoA (s_2791) in the cytoplasm. stearoyl-CoA transport, cytoplasm-ER membrane, no gene assigned.
- oleoyl-CoA (s_1262) ⇌ oleoyl-CoA (s_2821) in the cytoplasm. oleoyl-CoA transport, cytoplasm-ER membrane, no gene assigned.
- icosanoyl-CoA (s_2878) ⇌ icosanoyl-CoA (s_2793) in the cytoplasm. icosanoyl-CoA transport, cytoplasm-ER membrane, no gene assigned.
- docosanoyl-CoA (s_2880) ⇌ docosanoyl-CoA (s_2795) in the cytoplasm. docosanoyl-CoA transport, cytoplasm-ER membrane, no gene assigned.
- tetracosanoyl-CoA (s_1479) ⇌ tetracosanoyl-CoA (s_2797) in the cytoplasm. tetracosanoyl-CoA transport, cytoplasm-ER membrane, no gene assigned.
- hexacosanoyl-CoA (s_0816) ⇌ hexacosanoyl-CoA (s_2816) in the cytoplasm. hexacosanoyl-CoA transport, cytoplasm-ER membrane, no gene assigned.
- H+ (s_0794) ⇌ H+ (s_2783) in the cytoplasm. H+ transport, cytoplasm-ER membrane, no gene assigned.
- H2O (s_0803) ⇌ H2O (s_2808) in the cytoplasm. H2O transport, cytoplasm-ER membrane, encoded by AQY2 [YLL052C] or AQY1 [YPR192W].
- carbon dioxide (s_0456) ⇌ carbon dioxide (s_2784) in the cytoplasm. CO2 transport, cytoplasm-ER membrane, no gene assigned.
- coenzyme A (s_0529) ⇌ coenzyme A (s_2785) in the cytoplasm. coenzyme A transport, cytoplasm-ER membrane, no gene assigned.
- NADPH (s_1212) ⇌ NADPH (s_2799) in the cytoplasm. NADPH transport, cytoplasm-ER membrane, no gene assigned.
- NADP(+) (s_1207) ⇌ NADP(+) (s_2800) in the cytoplasm. NADP(+) transport, cytoplasm-ER membrane, no gene assigned.
- oxygen (s_1275) ⇌ oxygen (s_2817) in the cytoplasm. O2 transport, cytoplasm-ER membrane, no gene assigned.
- NADH (s_1203) ⇌ NADH (s_2818) in the cytoplasm. NADH transport, cytoplasm-ER membrane, no gene assigned.
- NAD (s_1198) ⇌ NAD (s_2820) in the cytoplasm. NAD transport, cytoplasm-ER membrane, no gene assigned.
- glycerol 3-phosphate (s_0767) ⇌ glycerol 3-phosphate (s_2934) in the cytoplasm. glycerol 3-phosphate transport, cytoplasm-ER membrane, no gene assigned.
- dihydroxyacetone phosphate (s_0629) ⇌ dihydroxyacetone phosphate (s_2939) in the cytoplasm. dihydroxyacetone phosphate transport, cytoplasm-ER membrane, no gene assigned.
- diphosphate (s_0633) ⇌ diphosphate (s_2834) in the cytoplasm. diphosphate transport, cytoplasm-ER membrane, no gene assigned.
- phosphate (s_1322) ⇌ phosphate (s_2966) in the cytoplasm. phosphate transport, cytoplasm-ER membrane, no gene assigned.
- CTP (s_0539) ⇌ CTP (s_3083) in the cytoplasm. CTP transport, cytoplasm-ER membrane, no gene assigned.
- CDP (s_0467) ⇌ CDP (s_3215) in the cytoplasm. CDP transport, cytoplasm-ER membrane, no gene assigned.
- CMP (s_0526) ⇌ CMP (s_3108) in the cytoplasm. CMP transport, cytoplasm-ER membrane, no gene assigned.
- CDP-ethanolamine (s_0474) ⇌ CDP-ethanolamine (s_3216) in the cytoplasm. CDP-ethanolamine transport, cytoplasm-ER membrane, no gene assigned.
- CDP-choline (s_0469) ⇌ CDP-choline (s_3217) in the cytoplasm. CDP-choline transport, cytoplasm-ER membrane, no gene assigned.
- ATP (s_0434) ⇌ ATP (s_2831) in the cytoplasm. ATP transport, cytoplasm-ER membrane, no gene assigned.
- AMP (s_0423) ⇌ AMP (s_2833) in the cytoplasm. AMP transport, cytoplasm-ER membrane, no gene assigned.
- L-serine (s_1039) ⇌ L-serine (s_3107) in the cytoplasm. L-serine transport, cytoplasm-ER membrane, encoded by GAP1 [YKR039W].
- myo-inositol (s_1153) ⇌ myo-inositol (s_3117) in the cytoplasm. myo-inositol transport, cytoplasm-ER membrane, no gene assigned.
- S-adenosyl-L-methionine (s_1416) ⇌ S-adenosyl-L-methionine (s_3182) in the cytoplasm. S-adenosyl-L-methionine transport, cytoplasm-ER membrane, no gene assigned.
- S-adenosyl-L-homocysteine (s_1413) ⇌ S-adenosyl-L-homocysteine (s_3183) in the cytoplasm. S-adenosyl-L-homocysteine transport, cytoplasm-ER membrane, no gene assigned.
- episterol (s_0657) ⇌ episterol (s_3432) in the cytoplasm. episterol transport, cytoplasm-ER membrane, no gene assigned.
- fecosterol (s_0700) ⇌ fecosterol (s_3435) in the cytoplasm. fecosterol transport, cytoplasm-ER membrane, no gene assigned.
- lanosterol (s_1059) ⇌ lanosterol (s_3438) in the cytoplasm. lanosterol transport, cytoplasm-ER membrane, no gene assigned.
- ergosterol (s_0666) ⇌ ergosterol (s_3441) in the cytoplasm. ergosterol transport, cytoplasm-ER membrane, no gene assigned.
- zymosterol (s_1569) ⇌ zymosterol (s_3444) in the cytoplasm. zymosterol transport, cytoplasm-ER membrane, no gene assigned.
- diglyceride (1-16:0, 2-16:1) (s_3497) ⇌ diglyceride (1-16:0, 2-16:1) (s_2967) in the cytoplasm. diglyceride (1-16:0, 2-16:1) transport, cytoplasm-ER membrane, no gene assigned.
- diglyceride (1-16:1, 2-16:1) (s_3500) ⇌ diglyceride (1-16:1, 2-16:1) (s_2969) in the cytoplasm. diglyceride (1-16:1, 2-16:1) transport, cytoplasm-ER membrane, no gene assigned.
- diglyceride (1-18:0, 2-16:1) (s_3502) ⇌ diglyceride (1-18:0, 2-16:1) (s_2971) in the cytoplasm. diglyceride (1-18:0, 2-16:1) transport, cytoplasm-ER membrane, no gene assigned.
- diglyceride (1-18:1, 2-16:1) (s_3504) ⇌ diglyceride (1-18:1, 2-16:1) (s_2973) in the cytoplasm. diglyceride (1-18:1, 2-16:1) transport, cytoplasm-ER membrane, no gene assigned.
- diglyceride (1-16:0, 2-18:1) (s_3506) ⇌ diglyceride (1-16:0, 2-18:1) (s_2968) in the cytoplasm. diglyceride (1-16:0, 2-18:1) transport, cytoplasm-ER membrane, no gene assigned.
- diglyceride (1-16:1, 2-18:1) (s_3508) ⇌ diglyceride (1-16:1, 2-18:1) (s_2970) in the cytoplasm. diglyceride (1-16:1, 2-18:1) transport, cytoplasm-ER membrane, no gene assigned.
- diglyceride (1-18:0, 2-18:1) (s_3510) ⇌ diglyceride (1-18:0, 2-18:1) (s_2972) in the cytoplasm. diglyceride (1-18:0, 2-18:1) transport, cytoplasm-ER membrane, no gene assigned.
- diglyceride (1-18:1, 2-18:1) (s_3512) ⇌ diglyceride (1-18:1, 2-18:1) (s_2974) in the cytoplasm. diglyceride (1-18:1, 2-18:1) transport, cytoplasm-ER membrane, no gene assigned.
- 1-phosphatidyl-1D-myo-inositol (1-16:0, 2-16:1) (s_3545) ⇌ 1-phosphatidyl-1D-myo-inositol (1-16:0, 2-16:1) (s_3118) in the cytoplasm. 1-phosphatidyl-1D-myo-inositol (1-16:0, 2-16:1) transport, cytoplasm-ER membrane, no gene assigned.
- 1-phosphatidyl-1D-myo-inositol (1-16:1, 2-16:1) (s_3547) ⇌ 1-phosphatidyl-1D-myo-inositol (1-16:1, 2-16:1) (s_3119) in the cytoplasm. 1-phosphatidyl-1D-myo-inositol (1-16:1, 2-16:1) transport, cytoplasm-ER membrane, no gene assigned.
- 1-phosphatidyl-1D-myo-inositol (1-18:0, 2-16:1) (s_3549) ⇌ 1-phosphatidyl-1D-myo-inositol (1-18:0, 2-16:1) (s_3120) in the cytoplasm. 1-phosphatidyl-1D-myo-inositol (1-18:0, 2-16:1) transport, cytoplasm-ER membrane, no gene assigned.
- 1-phosphatidyl-1D-myo-inositol (1-18:1, 2-16:1) (s_3551) ⇌ 1-phosphatidyl-1D-myo-inositol (1-18:1, 2-16:1) (s_3121) in the cytoplasm. 1-phosphatidyl-1D-myo-inositol (1-18:1, 2-16:1) transport, cytoplasm-ER membrane, no gene assigned.
- 1-phosphatidyl-1D-myo-inositol (1-16:0, 2-18:1) (s_3553) ⇌ 1-phosphatidyl-1D-myo-inositol (1-16:0, 2-18:1) (s_3122) in the cytoplasm. 1-phosphatidyl-1D-myo-inositol (1-16:0, 2-18:1) transport, cytoplasm-ER membrane, no gene assigned.
- 1-phosphatidyl-1D-myo-inositol (1-16:1, 2-18:1) (s_3555) ⇌ 1-phosphatidyl-1D-myo-inositol (1-16:1, 2-18:1) (s_3123) in the cytoplasm. 1-phosphatidyl-1D-myo-inositol (1-16:1, 2-18:1) transport, cytoplasm-ER membrane, no gene assigned.
- 1-phosphatidyl-1D-myo-inositol (1-18:0, 2-18:1) (s_3557) ⇌ 1-phosphatidyl-1D-myo-inositol (1-18:0, 2-18:1) (s_3124) in the cytoplasm. 1-phosphatidyl-1D-myo-inositol (1-18:0, 2-18:1) transport, cytoplasm-ER membrane, no gene assigned.
- 1-phosphatidyl-1D-myo-inositol (1-18:1, 2-18:1) (s_3559) ⇌ 1-phosphatidyl-1D-myo-inositol (1-18:1, 2-18:1) (s_3125) in the cytoplasm. 1-phosphatidyl-1D-myo-inositol (1-18:1, 2-18:1) transport, cytoplasm-ER membrane, no gene assigned.
- sn-glycero-3-phosphocholine (s_3447) ⇌ sn-glycero-3-phosphocholine (s_1433) in the cytoplasm. sn-glycero-3-phosphocholine transport, ER membrane-cytoplasm, no gene assigned.
- ergosterol ester backbone (s_3709) ⇌ ergosterol ester backbone (s_0672) in the cytoplasm. ergosterol ester transport, ER membrane-cytoplasm, no gene assigned. pseudo-reaction part of the SLIMEr formalism (PR #112); units in mg/gDWh
- phosphatidyl-L-serine backbone (s_3710) ⇌ phosphatidyl-L-serine backbone (s_1337) in the cytoplasm. phosphatidyl-L-serine transport, ER membrane-cytoplasm, no gene assigned. pseudo-reaction part of the SLIMEr formalism (PR #112); units in mg/gDWh
- phosphatidylcholine backbone (s_3711) ⇌ phosphatidylcholine backbone (s_1346) in the cytoplasm. phosphatidylcholine transport, ER membrane-cytoplasm, no gene assigned. pseudo-reaction part of the SLIMEr formalism (PR #112); units in mg/gDWh
- phosphatidylethanolamine backbone (s_3712) ⇌ phosphatidylethanolamine backbone (s_1351) in the cytoplasm. phosphatidylethanolamine transport, ER membrane-cytoplasm, no gene assigned. pseudo-reaction part of the SLIMEr formalism (PR #112); units in mg/gDWh
- triglyceride backbone (s_3713) ⇌ triglyceride backbone (s_1524) in the cytoplasm. triglyceride transport, ER membrane-cytoplasm, no gene assigned. pseudo-reaction part of the SLIMEr formalism (PR #112); units in mg/gDWh
- phosphatidate backbone (s_3730) → phosphatidate backbone (s_3731) in the cytoplasm. phosphatidate transport, no gene assigned. pseudo-reaction part of the SLIMEr formalism (PR #112); units in mg/gDWh
- diglyceride backbone (s_3732) → diglyceride backbone (s_3733) in the cytoplasm. diglyceride transport, no gene assigned. pseudo-reaction part of the SLIMEr formalism (PR #112); units in mg/gDWh
- sn-2-acyl-1-lysophosphatidylinositol backbone (s_3734) → sn-2-acyl-1-lysophosphatidylinositol backbone (s_3735) in the cytoplasm. sn-2-acyl-1-lysophosphatidylinositol transport, no gene assigned. pseudo-reaction part of the SLIMEr formalism (PR #112); units in mg/gDWh
- ATP (s_0434) + ADP (s_3987) ⇌ ADP (s_0394) + ATP (s_2831) in the cytoplasm. ATP transport, no gene assigned.

Genes: AQY2, AQY1, GAP1